Lactobacillus plantarum strain Nizo2802 (Tjmoutinho/Lactobacillus): Porphyrin and chlorophyll metabolism
Organism: Lactiplantibacillus plantarum
16 reactions and 3 genes.
The model file names no subsystems; reactions are grouped by the subsystem or pathway that their identifiers have in BiGG, VMH, KEGG or MetaCyc, so a group may be only a fragment of its pathway.

reaction | equation | compartment | EC | gene rule | PMID
L-Glutamate:tRNA(Glu) ligase (AMP-forming) | ATP + L-Glutamate + tRNA-Glu -> PPi + AMP + H+ + L-Glutamyl-tRNA-Glu | cytosol | 6.1.1.17, 6.1.1.24 | 1590_._214_._peg_._2268 | -
precorrin-8X methylmutase | 2 H+ + Cobalt-precorrin 8 <-> Cobyrinate | cytosol | 5.4.1.2, 5.4.99.60 | 1590_._214_._peg_._2185 | -
Precorrin 8X 11,12-methylmutase | 3 H+ + Precorrin 8 <-> Hydrogenobyrinate | cytosol | 5.4.1.2, 5.4.99.61 | 1590_._214_._peg_._2185 | -
protoheme ferro-lyase (protoporphyrin-forming) | Protoporphyrin + Fe2+ <-> Heme + 2 H+ | cytosol | 4.99.1.1 | 1590_._214_._peg_._3119 | -
ATP:cobinamide Cobeta-adenosyltransferase | ATP + H+ + Cobinamide -> Triphosphate + Adenosyl cobinamide | cytosol | 2.5.1.17 | - | -
Adenosyl cobinamide kinase | ATP + Adenosyl cobinamide -> ADP + H+ + Adenosyl cobinamide phosphate | cytosol | 2.7.1.156 | - | -
Adenosyl cobinamide phosphate guanyltransferase | GTP + Adenosyl cobinamide phosphate -> PPi + H+ + Adenosylcobinamide-GDP | cytosol | 2.7.7.62 | - | -
Adenosylcobalamin 5'-phosphate synthase | alpha-Ribazole + Adenosylcobinamide-GDP -> H+ + GMP + Calomide | cytosol | 2.7.8.26 | - | -
Protoporphyrinogen-IX:oxygen oxidoreductase | 6 H2O + 2 Protoporphyrin -> 3 O2 + 2 ProtoporphyrinogenIX | cytosol | 1.3.3.4 | - | -
Coproporphyrinogen:oxygen oxidoreductase(decarboxylating) | 2 H2O + 2 CO2 + ProtoporphyrinogenIX -> O2 + 2 H+ + CoproporphyrinogenIII | cytosol | 1.3.3.3 | - | -
Uroporphyrinogen-III carboxy-lyase | 4 CO2 + CoproporphyrinogenIII -> 4 H+ + UroporphyrinogenIII | cytosol | 4.1.1.37 | - | -
S-Adenosyl-L-methionine:uroporphyrin-III C-methyltransferase | 2 S-Adenosyl-L-methionine + UroporphyrinogenIII -> 2 S-Adenosyl-homocysteine + H+ + Precorrin 2 | cytosol | 2.1.1.107 | - | -
S-Adenosyl-L-methionine:uroporphyrin-III C-methyltransferase | NAD + Precorrin 2 -> NADH + 2 H+ + Sirohydrochlorin | cytosol | 1.3.1.76 | - | -
S-Adenosyl-L-methionine:uroporphyrin-III C-methyltransferase | Sirohydrochlorin + Fe2+ -> 2 H+ + Siroheme | cytosol | 4.99.1.4 | - | -
Nicotinate-nucleotide:dimethylbenzimidazole phospho-D-ribosyltransferase | Nicotinate ribonucleotide + Dimethylbenzimidazole -> H+ + Niacin + alpha-Ribazole 5'-phosphate | cytosol | 2.4.2.21 | - | -
alpha-ribazole 5-phosphate phosphatase | H2O + alpha-Ribazole 5'-phosphate -> Phosphate + alpha-Ribazole | cytosol | 3.1.3.73 | - | -

Genes: 1590_._214_._peg_._2268, 1590_._214_._peg_._2185, 1590_._214_._peg_._3119